AGORA 1.03 Pseudomonas fluorescens PfO-1: Selenoamino acid metabolism
Organism: Pseudomonas fluorescens PfO-1
3 reactions and 8 genes.

1. Se-Adenosylselenohomocysteine Hydrolase, EC 3.3.1.1
   H2O + Se-Adenosylselenohomocysteine → Adenosine + Selenohomocysteine  (cytosol)
   Genes: g.353.peg.1429 or g.353.peg.3705 or g.353.peg.442 or g.353.peg.514 or g.353.peg.1030 or g.353.peg.5322

2. Selanocystathionine Beta-Synthase, EC 4.2.1.22
   Selenohomocysteine + L-serine → H2O + Selenocystathionine  (cytosol)
   Genes: g.353.peg.1177

3. Selenophosphate Synthase, EC 2.7.9.3
   ATP + H2O + Selenide → AMP + phosphate + Selenophosphate  (cytosol)
   Genes: g.353.peg.2147

Genes: g.353.peg.1429, g.353.peg.3705, g.353.peg.442, g.353.peg.514, g.353.peg.1030, g.353.peg.5322, g.353.peg.1177, g.353.peg.2147